One subsystem of Silicibacter_pomeroyi_DSS-3_SEED_model (yw595/SEED), a genome-scale metabolic model of Ruegeria pomeroyi: 9 reactions and 9 genes.

reaction | equation | compartment | EC | gene rule | PMID
Chorismate pyruvate-lyase (amino-accepting) | L-Glutamine + Chorismate → Pyruvate + L-Glutamate + H+ + Anthranilate | cytosol | 4.1.3.27 | peg.2409 and peg.2412 | -
N-(5-Phospho-D-ribosyl)anthranilate:pyrophosphate | Anthranilate + PRPP → PPi + N-5-phosphoribosyl-anthranilate | cytosol | 2.4.2.18 | peg.2413 | -
N-(5-Phospho-beta-D-ribosyl)anthranilate ketol-isomerase | N-5-phosphoribosyl-anthranilate ⇌ 1-(2-carboxyphenylamino)-1-deoxyribulose 5-phosphate | cytosol | 5.3.1.24 | peg.709 | -
1-(2-Carboxyphenylamino)-1-deoxy-D-ribulose-5-phosphate | H+ + 1-(2-carboxyphenylamino)-1-deoxyribulose 5-phosphate → H2O + CO2 + Indoleglycerol phosphate | cytosol | 4.1.1.48 | peg.2414 | -
L-Serine hydro-lyase (adding indoleglycerol-phosphate) | L-Serine + Indoleglycerol phosphate ⇌ H2O + L-Tryptophan + Glyceraldehyde3-phosphate | cytosol | 4.2.1.20 | peg.711 and peg.718 | -
L-Serine hydro-lyase (adding indoleglycerol-phosphate) | L-Serine + indol ⇌ H2O + L-Tryptophan | cytosol | 4.2.1.122, 4.2.1.20 | peg.711 and peg.718 | -
(1S,2R)-1-C-(indol-3-yl)glycerol 3-phosphate | Indoleglycerol phosphate ⇌ Glyceraldehyde3-phosphate + indol | cytosol | 4.2.1.20 | peg.711 and peg.718 | -
N-(5'-Phospho-D-ribosylformimino)-5-amino-1- | phosphoribosylformiminoaicar-phosphate ⇌ phosphoribulosylformimino-AICAR-phosphate | cytosol | 5.3.1.16 | (peg.1576) or (peg.2585) | -
Chorismate pyruvate-lyase (amino-accepting) | NH3 + Chorismate → H2O + Pyruvate + H+ + Anthranilate | cytosol | 4.1.3.27 | peg.2409 and peg.2412 | -

Genes: peg.2414, peg.711, peg.718, peg.2409, peg.2412, peg.1576, peg.2585, peg.2413, peg.709

Subsystem: Tryptophan synthesis